A KEGG organism pathway
Organism: Bordetella holmesii 44057 (Prokaryotes > Bacteria > Betaproteobacteria > Bordetella)
Projected from a reference pathway through KEGG orthologs, so not all of it need apply to this organism.
Only part of this genome's gene assignments is listed here.

[Reaction sequence 1]
1) Acetyl-[acyl-carrier protein] + Malonyl-[acyl-carrier protein] => Acetoacetyl-[acp]. Acetyl-[acyl-carrier protein] + Malonyl-[acyl-carrier protein] <=> Acetoacetyl-[acp] + CO2 + Acyl-carrier protein (R04355, EC 2.3.1.179). Catalysed by 3-oxoacyl-[acyl-carrier-protein] synthase II: fabF (D558_2290).
2) Acetoacetyl-[acp] => (3R)-3-Hydroxybutanoyl-[acyl-carrier protein]. (3R)-3-Hydroxybutanoyl-[acyl-carrier protein] + NADP+ <=> Acetoacetyl-[acp] + NADPH + H+ (R04533, EC 1.1.1.100). Catalysed by 3-oxoacyl-[acyl-carrier protein] reductase: D558_1156, D558_2820, D558_3809.
3) (3R)-3-Hydroxybutanoyl-[acyl-carrier protein] => But-2-enoyl-[acyl-carrier protein]. (3R)-3-Hydroxybutanoyl-[acyl-carrier protein] <=> But-2-enoyl-[acyl-carrier protein] + H2O (R04428, EC 4.2.1.59). Catalysed by 3-hydroxyacyl-[acyl-carrier-protein] dehydratase: fabZ (D558_3459).
4) But-2-enoyl-[acyl-carrier protein] => Butyryl-[acp]. Butyryl-[acp] + NAD+ <=> But-2-enoyl-[acyl-carrier protein] + NADH + H+ (R04429, EC 1.3.1.9). Catalysed by enoyl-[acyl-carrier protein] reductase I: fabI (D558_2062), D558_3021. Alternatively: Butyryl-[acp] + NADP+ <=> But-2-enoyl-[acyl-carrier protein] + NADPH + H+ (R04430, EC 1.3.1.10). Catalysed by enoyl-[acyl-carrier protein] reductase I: fabI, D558_3021.
5) Butyryl-[acp] + Malonyl-[acyl-carrier protein] => 3-Oxohexanoyl-[acp]. Butyryl-[acp] + Malonyl-[acyl-carrier protein] <=> 3-Oxohexanoyl-[acp] + CO2 + Acyl-carrier protein (R04952, EC 2.3.1.179). Catalysed by 3-oxoacyl-[acyl-carrier-protein] synthase II: fabF.
6) 3-Oxohexanoyl-[acp] => (3R)-3-Hydroxyhexanoyl-[acyl-carrier protein]. (3R)-3-Hydroxyhexanoyl-[acyl-carrier protein] + NADP+ <=> 3-Oxohexanoyl-[acp] + NADPH + H+ (R04953, EC 1.1.1.100). Catalysed by 3-oxoacyl-[acyl-carrier protein] reductase: D558_1156, D558_2820, D558_3809.
7) (3R)-3-Hydroxyhexanoyl-[acyl-carrier protein] => trans-Hex-2-enoyl-[acp]. (3R)-3-Hydroxyhexanoyl-[acyl-carrier protein] <=> trans-Hex-2-enoyl-[acp] + H2O (R04954, EC 4.2.1.59). Catalysed by 3-hydroxyacyl-[acyl-carrier-protein] dehydratase: fabZ.
8) trans-Hex-2-enoyl-[acp] => Hexanoyl-[acp]. Hexanoyl-[acp] + NAD+ <=> trans-Hex-2-enoyl-[acp] + NADH + H+ (R04955, EC 1.3.1.9). Catalysed by enoyl-[acyl-carrier protein] reductase I: fabI, D558_3021. Alternatively: Hexanoyl-[acp] + NADP+ <=> trans-Hex-2-enoyl-[acp] + NADPH + H+ (R04956, EC 1.3.1.10). Catalysed by enoyl-[acyl-carrier protein] reductase I: fabI, D558_3021.
9) Hexanoyl-[acp] + Malonyl-[acyl-carrier protein] => 3-Oxooctanoyl-[acp]. Hexanoyl-[acp] + Malonyl-[acyl-carrier protein] <=> 3-Oxooctanoyl-[acp] + CO2 + Acyl-carrier protein (R04957, EC 2.3.1.179). Catalysed by 3-oxoacyl-[acyl-carrier-protein] synthase II: fabF.
10) 3-Oxooctanoyl-[acp] => (3R)-3-Hydroxyoctanoyl-[acyl-carrier protein]. (3R)-3-Hydroxyoctanoyl-[acyl-carrier protein] + NADP+ <=> 3-Oxooctanoyl-[acp] + NADPH + H+ (R04536, EC 1.1.1.100). Catalysed by 3-oxoacyl-[acyl-carrier protein] reductase: D558_1156, D558_2820, D558_3809.
11) (3R)-3-Hydroxyoctanoyl-[acyl-carrier protein] => trans-Oct-2-enoyl-[acp]. (3R)-3-Hydroxyoctanoyl-[acyl-carrier protein] <=> trans-Oct-2-enoyl-[acp] + H2O (R04537, EC 4.2.1.59). Catalysed by 3-hydroxyacyl-[acyl-carrier-protein] dehydratase: fabZ.
12) trans-Oct-2-enoyl-[acp] => Octanoyl-[acp]. Octanoyl-[acp] + NAD+ <=> trans-Oct-2-enoyl-[acp] + NADH + H+ (R04958, EC 1.3.1.9). Catalysed by enoyl-[acyl-carrier protein] reductase I: fabI, D558_3021. Alternatively: Octanoyl-[acp] + NADP+ <=> trans-Oct-2-enoyl-[acp] + NADPH + H+ (R04959, EC 1.3.1.10). Catalysed by enoyl-[acyl-carrier protein] reductase I: fabI, D558_3021.
13) Octanoyl-[acp] + Malonyl-[acyl-carrier protein] => 3-Oxodecanoyl-[acp]. Octanoyl-[acp] + Malonyl-[acyl-carrier protein] <=> 3-Oxodecanoyl-[acp] + CO2 + Acyl-carrier protein (R04960, EC 2.3.1.179). Catalysed by 3-oxoacyl-[acyl-carrier-protein] synthase II: fabF.
14) 3-Oxodecanoyl-[acp] => (3R)-3-Hydroxydecanoyl-[acyl-carrier protein]. (3R)-3-Hydroxydecanoyl-[acyl-carrier protein] + NADP+ <=> 3-Oxodecanoyl-[acp] + NADPH (R04534, EC 1.1.1.100). Catalysed by 3-oxoacyl-[acyl-carrier protein] reductase: D558_1156, D558_2820, D558_3809.
15) (3R)-3-Hydroxydecanoyl-[acyl-carrier protein] => trans-Dec-2-enoyl-[acp]. (3R)-3-Hydroxydecanoyl-[acyl-carrier protein] <=> trans-Dec-2-enoyl-[acp] + H2O (R04535, EC 4.2.1.59). Catalysed by 3-hydroxyacyl-[acyl-carrier-protein] dehydratase: fabZ.
16) trans-Dec-2-enoyl-[acp] => Decanoyl-[acp]. Decanoyl-[acp] + NAD+ <=> trans-Dec-2-enoyl-[acp] + NADH + H+ (R04961, EC 1.3.1.9). Catalysed by enoyl-[acyl-carrier protein] reductase I: fabI, D558_3021. Alternatively: Decanoyl-[acp] + NADP+ <=> trans-Dec-2-enoyl-[acp] + NADPH + H+ (R04962, EC 1.3.1.10). Catalysed by enoyl-[acyl-carrier protein] reductase I: fabI, D558_3021.
17) Decanoyl-[acp] + Malonyl-[acyl-carrier protein] => 3-Oxododecanoyl-[acp]. Decanoyl-[acp] + Malonyl-[acyl-carrier protein] <=> 3-Oxododecanoyl-[acp] + CO2 + Acyl-carrier protein (R04963, EC 2.3.1.179). Catalysed by 3-oxoacyl-[acyl-carrier-protein] synthase II: fabF.
18) 3-Oxododecanoyl-[acp] => (3R)-3-Hydroxydodecanoyl-[acyl-carrier protein]. (3R)-3-Hydroxydodecanoyl-[acyl-carrier protein] + NADP+ <=> 3-Oxododecanoyl-[acp] + NADPH + H+ (R04964, EC 1.1.1.100). Catalysed by 3-oxoacyl-[acyl-carrier protein] reductase: D558_1156, D558_2820, D558_3809.
19) (3R)-3-Hydroxydodecanoyl-[acyl-carrier protein] => trans-Dodec-2-enoyl-[acp]. (3R)-3-Hydroxydodecanoyl-[acyl-carrier protein] <=> trans-Dodec-2-enoyl-[acp] + H2O (R04965, EC 4.2.1.59). Catalysed by 3-hydroxyacyl-[acyl-carrier-protein] dehydratase: fabZ.
20) trans-Dodec-2-enoyl-[acp] => Dodecanoyl-[acyl-carrier protein]. Dodecanoyl-[acyl-carrier protein] + NAD+ <=> trans-Dodec-2-enoyl-[acp] + NADH + H+ (R04724, EC 1.3.1.9). Catalysed by enoyl-[acyl-carrier protein] reductase I: fabI, D558_3021. Alternatively: Dodecanoyl-[acyl-carrier protein] + NADP+ <=> trans-Dodec-2-enoyl-[acp] + NADPH + H+ (R04725, EC 1.3.1.10). Catalysed by enoyl-[acyl-carrier protein] reductase I: fabI, D558_3021.
21) Dodecanoyl-[acyl-carrier protein] + Malonyl-[acyl-carrier protein] => 3-Oxotetradecanoyl-[acp]. Dodecanoyl-[acyl-carrier protein] + Malonyl-[acyl-carrier protein] <=> 3-Oxotetradecanoyl-[acp] + CO2 + Acyl-carrier protein (R04726, EC 2.3.1.179). Catalysed by 3-oxoacyl-[acyl-carrier-protein] synthase II: fabF.
22) 3-Oxotetradecanoyl-[acp] => (3R)-3-Hydroxytetradecanoyl-[acyl-carrier protein]. (3R)-3-Hydroxytetradecanoyl-[acyl-carrier protein] + NADP+ <=> 3-Oxotetradecanoyl-[acp] + NADPH + H+ (R04566, EC 1.1.1.100). Catalysed by 3-oxoacyl-[acyl-carrier protein] reductase: D558_1156, D558_2820, D558_3809.
23) (3R)-3-Hydroxytetradecanoyl-[acyl-carrier protein] => trans-Tetradec-2-enoyl-[acp]. (3R)-3-Hydroxytetradecanoyl-[acyl-carrier protein] <=> trans-Tetradec-2-enoyl-[acp] + H2O (R04568, EC 4.2.1.59). Catalysed by 3-hydroxyacyl-[acyl-carrier-protein] dehydratase: fabZ.
24) trans-Tetradec-2-enoyl-[acp] => Tetradecanoyl-[acp]. Tetradecanoyl-[acp] + NAD+ <=> trans-Tetradec-2-enoyl-[acp] + NADH + H+ (R04966, EC 1.3.1.9). Catalysed by enoyl-[acyl-carrier protein] reductase I: fabI, D558_3021. Alternatively: Tetradecanoyl-[acp] + NADP+ <=> trans-Tetradec-2-enoyl-[acp] + NADPH + H+ (R04967, EC 1.3.1.10). Catalysed by enoyl-[acyl-carrier protein] reductase I: fabI, D558_3021.
25) Tetradecanoyl-[acp] + Malonyl-[acyl-carrier protein] => 3-Oxohexadecanoyl-[acp]. Tetradecanoyl-[acp] + Malonyl-[acyl-carrier protein] <=> 3-Oxohexadecanoyl-[acp] + CO2 + Acyl-carrier protein (R04968, EC 2.3.1.179). Catalysed by 3-oxoacyl-[acyl-carrier-protein] synthase II: fabF.
26) 3-Oxohexadecanoyl-[acp] => (3R)-3-Hydroxypalmitoyl-[acyl-carrier protein]. (3R)-3-Hydroxypalmitoyl-[acyl-carrier protein] + NADP+ <=> 3-Oxohexadecanoyl-[acp] + NADPH + H+ (R04543, EC 1.1.1.100). Catalysed by 3-oxoacyl-[acyl-carrier protein] reductase: D558_1156, D558_2820, D558_3809.
27) (3R)-3-Hydroxypalmitoyl-[acyl-carrier protein] => trans-Hexadec-2-enoyl-[acp]. (3R)-3-Hydroxypalmitoyl-[acyl-carrier protein] <=> trans-Hexadec-2-enoyl-[acp] + H2O (R04544, EC 4.2.1.59). Catalysed by 3-hydroxyacyl-[acyl-carrier-protein] dehydratase: fabZ.
28) trans-Hexadec-2-enoyl-[acp] => Hexadecanoyl-[acp]. Hexadecanoyl-[acp] + NAD+ <=> trans-Hexadec-2-enoyl-[acp] + NADH + H+ (R04969, EC 1.3.1.9). Catalysed by enoyl-[acyl-carrier protein] reductase I: fabI, D558_3021. Alternatively: Hexadecanoyl-[acp] + NADP+ <=> trans-Hexadec-2-enoyl-[acp] + NADPH + H+ (R04970, EC 1.3.1.10). Catalysed by enoyl-[acyl-carrier protein] reductase I: fabI, D558_3021.

[Reaction sequence 2 (genes listed for only part of it)]
1) Palmitoyl-CoA => trans-Hexadec-2-enoyl-CoA. Reaction R01279.
2) trans-Hexadec-2-enoyl-CoA <=> (S)-3-Hydroxyhexadecanoyl-CoA. (S)-3-Hydroxyhexadecanoyl-CoA <=> trans-Hexadec-2-enoyl-CoA + H2O (R04738, EC 4.2.1.17). Catalysed by enoyl-CoA hydratase: D558_1732; 3-hydroxyacyl-CoA dehydrogenase / enoyl-CoA hydratase / 3-hydroxybutyryl-CoA epimerase: D558_2790.
3) (S)-3-Hydroxyhexadecanoyl-CoA <=> 3-Oxopalmitoyl-CoA. (S)-3-Hydroxyhexadecanoyl-CoA + NAD+ <=> 3-Oxopalmitoyl-CoA + NADH + H+ (R04737, EC 1.1.1.35). Catalysed by 3-hydroxyacyl-CoA dehydrogenase / enoyl-CoA hydratase / 3-hydroxybutyryl-CoA epimerase: D558_2790; 3-hydroxyacyl-CoA dehydrogenase: D558_2788.
4) 3-Oxopalmitoyl-CoA <=> Tetradecanoyl-CoA + Acetyl-CoA. Tetradecanoyl-CoA + Acetyl-CoA <=> CoA + 3-Oxopalmitoyl-CoA (R03991, EC 2.3.1.16). Catalysed by acetyl-CoA acyltransferase: D558_2787.
5) Tetradecanoyl-CoA => trans-Tetradec-2-enoyl-CoA. Reaction R03990.
6) trans-Tetradec-2-enoyl-CoA <=> (S)-3-Hydroxytetradecanoyl-CoA. (S)-3-Hydroxytetradecanoyl-CoA <=> trans-Tetradec-2-enoyl-CoA + H2O (R04740, EC 4.2.1.17). Catalysed by enoyl-CoA hydratase: D558_1732; 3-hydroxyacyl-CoA dehydrogenase / enoyl-CoA hydratase / 3-hydroxybutyryl-CoA epimerase: D558_2790.
7) (S)-3-Hydroxytetradecanoyl-CoA <=> 3-Oxotetradecanoyl-CoA. (S)-3-Hydroxytetradecanoyl-CoA + NAD+ <=> 3-Oxotetradecanoyl-CoA + NADH (R04739, EC 1.1.1.35). Catalysed by 3-hydroxyacyl-CoA dehydrogenase / enoyl-CoA hydratase / 3-hydroxybutyryl-CoA epimerase: D558_2790; 3-hydroxyacyl-CoA dehydrogenase: D558_2788.
8) 3-Oxotetradecanoyl-CoA <=> Lauroyl-CoA + Acetyl-CoA. Lauroyl-CoA + Acetyl-CoA <=> CoA + 3-Oxotetradecanoyl-CoA (R03858, EC 2.3.1.16). Catalysed by acetyl-CoA acyltransferase: D558_2787.
9) Lauroyl-CoA => 2-trans-Dodecenoyl-CoA. Reaction R03857.
10) 2-trans-Dodecenoyl-CoA <=> (S)-3-Hydroxydodecanoyl-CoA. (S)-3-Hydroxydodecanoyl-CoA <=> 2-trans-Dodecenoyl-CoA + H2O (R04170, EC 4.2.1.17). Catalysed by enoyl-CoA hydratase: D558_1732; 3-hydroxyacyl-CoA dehydrogenase / enoyl-CoA hydratase / 3-hydroxybutyryl-CoA epimerase: D558_2790.
11) (S)-3-Hydroxydodecanoyl-CoA <=> 3-Oxododecanoyl-CoA. (S)-3-Hydroxydodecanoyl-CoA + NAD+ <=> 3-Oxododecanoyl-CoA + NADH + H+ (R04741, EC 1.1.1.35). Catalysed by 3-hydroxyacyl-CoA dehydrogenase / enoyl-CoA hydratase / 3-hydroxybutyryl-CoA epimerase: D558_2790; 3-hydroxyacyl-CoA dehydrogenase: D558_2788.
12) 3-Oxododecanoyl-CoA <=> Decanoyl-CoA + Acetyl-CoA. Decanoyl-CoA + Acetyl-CoA <=> CoA + 3-Oxododecanoyl-CoA (R04742, EC 2.3.1.16). Catalysed by acetyl-CoA acyltransferase: D558_2787.
13) Decanoyl-CoA => trans-Dec-2-enoyl-CoA. Reaction R04754.
14) trans-Dec-2-enoyl-CoA <=> (S)-Hydroxydecanoyl-CoA. (S)-Hydroxydecanoyl-CoA <=> trans-Dec-2-enoyl-CoA + H2O (R04744, EC 4.2.1.17). Catalysed by enoyl-CoA hydratase: D558_1732; 3-hydroxyacyl-CoA dehydrogenase / enoyl-CoA hydratase / 3-hydroxybutyryl-CoA epimerase: D558_2790.
15) (S)-Hydroxydecanoyl-CoA <=> 3-Oxodecanoyl-CoA. (S)-Hydroxydecanoyl-CoA + NAD+ <=> 3-Oxodecanoyl-CoA + NADH + H+ (R04743, EC 1.1.1.35). Catalysed by 3-hydroxyacyl-CoA dehydrogenase: D558_2788.
16) 3-Oxodecanoyl-CoA <=> Octanoyl-CoA + Acetyl-CoA. Octanoyl-CoA + Acetyl-CoA <=> CoA + 3-Oxodecanoyl-CoA (R03778, EC 2.3.1.16). Catalysed by acetyl-CoA acyltransferase: D558_2787.
17) Octanoyl-CoA => trans-Oct-2-enoyl-CoA. Reaction R03777.
18) trans-Oct-2-enoyl-CoA <=> (S)-3-Hydroxyoctanoyl-CoA. (S)-3-Hydroxyoctanoyl-CoA <=> trans-Oct-2-enoyl-CoA + H2O (R04746, EC 4.2.1.17). Catalysed by enoyl-CoA hydratase: D558_1732; 3-hydroxyacyl-CoA dehydrogenase / enoyl-CoA hydratase / 3-hydroxybutyryl-CoA epimerase: D558_2790.
19) (S)-3-Hydroxyoctanoyl-CoA <=> 3-Oxooctanoyl-CoA. (S)-3-Hydroxyoctanoyl-CoA + NAD+ <=> 3-Oxooctanoyl-CoA + NADH + H+ (R04745, EC 1.1.1.35). Catalysed by 3-hydroxyacyl-CoA dehydrogenase / enoyl-CoA hydratase / 3-hydroxybutyryl-CoA epimerase: D558_2790; 3-hydroxyacyl-CoA dehydrogenase: D558_2788.
20) 3-Oxooctanoyl-CoA <=> Hexanoyl-CoA + Acetyl-CoA. Hexanoyl-CoA + Acetyl-CoA <=> CoA + 3-Oxooctanoyl-CoA (R04747, EC 2.3.1.16). Catalysed by acetyl-CoA acyltransferase: D558_2787.
21) Hexanoyl-CoA => trans-Hex-2-enoyl-CoA. Reaction R04751.
22) trans-Hex-2-enoyl-CoA <=> (S)-Hydroxyhexanoyl-CoA. (S)-Hydroxyhexanoyl-CoA <=> trans-Hex-2-enoyl-CoA + H2O (R04749, EC 4.2.1.17). Catalysed by enoyl-CoA hydratase: D558_1732; 3-hydroxyacyl-CoA dehydrogenase / enoyl-CoA hydratase / 3-hydroxybutyryl-CoA epimerase: D558_2790.
23) (S)-Hydroxyhexanoyl-CoA <=> 3-Oxohexanoyl-CoA. (S)-Hydroxyhexanoyl-CoA + NAD+ <=> 3-Oxohexanoyl-CoA + NADH + H+ (R04748, EC 1.1.1.35). Catalysed by 3-hydroxyacyl-CoA dehydrogenase / enoyl-CoA hydratase / 3-hydroxybutyryl-CoA epimerase: D558_2790; 3-hydroxyacyl-CoA dehydrogenase: D558_2788.
24) 3-Oxohexanoyl-CoA <=> Butanoyl-CoA + Acetyl-CoA. Acetyl-CoA + Butanoyl-CoA <=> CoA + 3-Oxohexanoyl-CoA (R01177, EC 2.3.1.16, 2.3.1.9). Catalysed by acetyl-CoA C-acetyltransferase: D558_0747, D558_1493, D558_2791; acetyl-CoA acyltransferase: D558_2787.
25) Butanoyl-CoA <=> Crotonoyl-CoA. Reaction R01175.
26) Crotonoyl-CoA <=> (S)-3-Hydroxybutanoyl-CoA. (S)-3-Hydroxybutanoyl-CoA <=> Crotonoyl-CoA + H2O (R03026, EC 4.2.1.17). Catalysed by enoyl-CoA hydratase: D558_1732; 3-hydroxyacyl-CoA dehydrogenase / enoyl-CoA hydratase / 3-hydroxybutyryl-CoA epimerase: D558_2790.
27) (S)-3-Hydroxybutanoyl-CoA <=> Acetoacetyl-CoA. (S)-3-Hydroxybutanoyl-CoA + NAD+ <=> Acetoacetyl-CoA + NADH + H+ (R01975, EC 1.1.1.35). Catalysed by 3-hydroxyacyl-CoA dehydrogenase / enoyl-CoA hydratase / 3-hydroxybutyryl-CoA epimerase: D558_2790; 3-hydroxyacyl-CoA dehydrogenase: D558_2788.
28) Acetoacetyl-CoA <=> Acetyl-CoA. 2 Acetyl-CoA <=> CoA + Acetoacetyl-CoA (R00238, EC 2.3.1.16, 2.3.1.9). Catalysed by acetyl-CoA C-acetyltransferase: D558_0747, D558_1493, D558_2791; acetyl-CoA acyltransferase: D558_2787.

[Reaction sequence 3 (genes listed for only part of it)]
1) Acetyl-CoA => Malonyl-CoA. ATP + Acetyl-CoA + HCO3- <=> ADP + Orthophosphate + Malonyl-CoA (R00742, EC 6.4.1.2). Catalysed by acetyl-CoA carboxylase, biotin carboxylase subunit: accC (D558_1966); acetyl-CoA carboxylase carboxyl transferase subunit alpha: accA (D558_0063); acetyl-CoA carboxylase carboxyl transferase subunit beta: accD (D558_2270); acetyl-CoA carboxylase biotin carboxyl carrier protein: accB (D558_1965).
2) Malonyl-CoA => Malonyl-[acyl-carrier protein]. Malonyl-CoA + Acyl-carrier protein <=> CoA + Malonyl-[acyl-carrier protein] (R01626, EC 2.3.1.39). Catalysed by [acyl-carrier-protein] S-malonyltransferase: fabD (D558_2287).
3) From the substrate of step 1: Acetyl-CoA => Acetyl-[acyl-carrier protein]. Reaction R01624.
4) Acetyl-[acyl-carrier protein] + Malonyl-[acyl-carrier protein] => Acetoacetyl-[acp]. Reaction R04355 (fabF), as in step 1 of reaction sequence 1.
Alternative to steps 3-4: Acetyl-CoA + Malonyl-[acyl-carrier protein] => Acetoacetyl-[acp]. Acetyl-CoA + Malonyl-[acyl-carrier protein] <=> Acetoacetyl-[acp] + CoA + CO2 (R10707, EC 2.3.1.180). Catalysed by 3-oxoacyl-[acyl-carrier-protein] synthase III: D558_1860, fabH (D558_2286).

[Further reactions]
Hexadecanoic acid => Palmitoyl-CoA. ATP + Hexadecanoic acid + CoA <=> AMP + Palmitoyl-CoA + Diphosphate (R01280, EC 6.2.1.3). Catalysed by long-chain-fatty-acid---CoA ligase: D558_0655, D558_1202, fadD (D558_2784).
Hexadecanoyl-[acp] => 3-Oxostearoyl-[acp]. Hexadecanoyl-[acp] + Malonyl-[acyl-carrier protein] <=> 3-Oxostearoyl-[acp] + Acyl-carrier protein + CO2 (R07762, EC 2.3.1.179). Catalysed by 3-oxoacyl-[acyl-carrier-protein] synthase II: fabF.
3-Oxostearoyl-[acp] => (3R)-3-Hydroxyoctadecanoyl-[acyl-carrier protein]. 3-Oxostearoyl-[acp] + NADPH + H+ <=> (3R)-3-Hydroxyoctadecanoyl-[acyl-carrier protein] + NADP+ (R07763, EC 1.1.1.100). Catalysed by 3-oxoacyl-[acyl-carrier protein] reductase: D558_1156, D558_2820, D558_3809.
(3R)-3-Hydroxyoctadecanoyl-[acyl-carrier protein] => (2E)-Octadecenoyl-[acp]. (3R)-3-Hydroxyoctadecanoyl-[acyl-carrier protein] <=> (2E)-Octadecenoyl-[acp] + H2O (R07764, EC 2.3.1.-, 4.2.1.-). Catalysed by 3-hydroxyacyl-[acyl-carrier-protein] dehydratase: fabZ.
(2E)-Octadecenoyl-[acp] => Octadecanoyl-[acyl-carrier protein]. (2E)-Octadecenoyl-[acp] + NADH + H+ <=> Octadecanoyl-[acyl-carrier protein] + NAD+ (R07765, EC 1.3.1.9). Catalysed by enoyl-[acyl-carrier protein] reductase I: fabI, D558_3021.

Name of this pathway: Fatty acid metabolism - Bordetella holmesii 44057
KEGG pathway bhm01212
Class: Pathway map

[Modules complete in this genome]
beta-Oxidation, acyl-CoA synthesis (M00086)
Fatty acid biosynthesis, initiation (M00082)
Fatty acid biosynthesis, elongation (M00083)
beta-Oxidation (M00087)
